Pathway: Fluorobenzoate degradation - Rhizobium sp. K102
KEGG pathway rhik00364
Organism: Rhizobium sp. K102 (Prokaryotes > Bacteria > Alphaproteobacteria > Rhizobium)
Derived from the reference map by orthology, which does not show that the pathway is active here.
Only part of this genome's gene assignments is listed here.
Class: Metabolism > Xenobiotics biodegradation and metabolism

Reactions
  Bromoxynil => 3,5-Dibromo-4-hydroxybenzamide. Bromoxynil + H2O <=> 3,5-Dibromo-4-hydroxybenzamide (R07780, EC 4.2.1.84). Catalysed by nitrile hydratase subunit beta: nthB (MHI61_09495).
  3-Fluorocatechol => 2-Fluoro-cis,cis-muconate. 3-Fluorocatechol + Oxygen <=> 2-Fluoro-cis,cis-muconate (R08114, EC 1.13.11.1). Catalysed by catechol 1,2-dioxygenase: MHI61_13840.
  5-Fluoromuconolactone => 2-Maleylacetate. 5-Fluoromuconolactone + H2O <=> 2-Maleylacetate + Hydrofluoric acid (R08120, EC 3.1.1.45). Catalysed by carboxymethylenebutenolidase: MHI61_04490.
  4-Fluorocatechol => 3-Fluoro-cis,cis-muconate. 4-Fluorocatechol + Oxygen <=> 3-Fluoro-cis,cis-muconate (R08115, EC 1.13.11.1). Catalysed by catechol 1,2-dioxygenase: MHI61_13840.
  4-Fluoromuconolactone => 2-Maleylacetate. 4-Fluoromuconolactone + H2O <=> 2-Maleylacetate + Hydrofluoric acid (R08121, EC 3.1.1.45). Catalysed by carboxymethylenebutenolidase: MHI61_04490.
